Path2Models BMID000000140341: Zeatin biosynthesis
Organism: Yersinia pestis biovar Microtus str. 91001
1 reaction and 1 gene.
The model assigns no subsystems; reactions are grouped by the KEGG pathway of their KEGG reaction, so a group may be only a fragment of its pathway. Arrows are two-way because the pipeline did not curate directions.

reaction | equation | compartment | EC | gene rule | PMID
MNXR59223_i: delta2-isopentenyl-diphosphate:tRNA isopentenyltransferase | Dimethylallyl diphosphate + polynucleotide <=> diphosphate(3-) + tRNA containing 6-isopentenyladenosine | intracellular | 2.5.1.75, 2.5.1.8 | YP_0528 | -